Glucocorticoid biosynthesis in Homo sapiens
Subsystem of blankName (saracardoso/Metabolic_Models), a genome-scale metabolic model of Homo sapiens. It holds 11 reactions and 8 genes.

1. MAR01979, EC 1.1.1.145
   NAD+ + pregnenolone => H+ + NADH + pregn-5-ene-3,20-dione  (cytosol)
   Genes: HSD3B1 or HSD3B2
   Evidence: PMID 2243100, 2770297, 1944309, 12832414 Closed in the default model.

2. MAR01980, EC 5.3.3.1
   pregn-5-ene-3,20-dione => progesterone  (cytosol)
   Genes: HSD3B1 or HSD3B2
   Evidence: PMID 2243100, 2770297, 1944309, 12832414 Closed in the default model.

3. MAR01981, EC 1.14.99.9
   H+ + NADPH + O2 + progesterone => 17alpha-hydroxyprogesterone + H2O + NADP+  (cytosol)
   Genes: CYP17A1
   Evidence: PMID 10406467

4. MAR01985, EC 1.14.99.-
   17alpha-hydroxyprogesterone + NADPH + O2 => 4-androstene-3,17-dione + acetate + H2O + NADP+  (cytosol)
   Genes: CYP17A1 or BCO2
   Evidence: PMID 7578007, 10049998, 10049998, 7578007 Closed in the default model.

5. MAR01988, EC 1.14.99.10
   17alpha-hydroxyprogesterone + H+ + NADPH + O2 => 11-deoxycortisol + H2O + NADP+  (cytosol)
   Genes: CYP21A2
   Evidence: PMID 3487786, 3038528 Closed in the default model.

6. MAR01987, EC 1.14.99.-
   17alpha-hydroxyprogesterone + NADPH + O2 <=> 4-androstene-3,17-dione + acetate + H2O + NADP+  (endoplasmic reticulum)
   Genes: CYP17A1 or BCO2
   Evidence: PMID 7578007, 10049998, 10049998, 7578007

7. MAR01995, EC 1.14.15.4
   11-deoxycortisol + H+ + NADPH + O2 => cortisol + H2O + NADP+  (mitochondria)
   Genes: CYP11B1 or CYP11B2
   Evidence: PMID 2592361, 1741400, 9536209

8. MAR02000, EC 1.14.15.4, 1.14.99.-
   cortisol + H+ + 2 NADPH + O2 => 11beta-hydroxyandrost-4-ene-3,17-dione + acetate + 2 H2O + 2 NADP+  (mitochondria)
   Genes: CYP17A1 or CYP11B1 or CYP11B2 or BCO2
   Evidence: PMID 10049998

9. MAR01996, EC 1.1.1.146
   cortisol + NADP+ => cortisone + H+ + NADPH  (cytosol)
   Genes: HSD11B1
   Evidence: PMID 1885595

10. MAR01999, EC 1.14.15.4, 1.14.99.9
   cortisol + H+ + 2 NADPH + O2 => 11beta-hydroxyandrost-4-ene-3,17-dione + acetate + 2 H2O + 2 NADP+  (cytosol)
   Genes: CYP17A1 or CYP11B1 or CYP11B2 or BCO2
   Evidence: PMID 10049998

11. MAR02001, EC 1.14.15.4, 1.14.99.-
   cortisol + H+ + 2 NADPH + O2 => 11beta-hydroxyandrost-4-ene-3,17-dione + acetate + 2 H2O + 2 NADP+  (endoplasmic reticulum)
   Genes: CYP17A1 or CYP11B1 or CYP11B2 or BCO2
   Evidence: PMID 10049998 Closed in the default model.